One subsystem of Path2Models BMID000000141013, a genome-scale metabolic model of Yersinia pestis bv. Antiqua (strain Antiqua): 39 reactions and 44 genes.
The model assigns no subsystems; reactions are grouped by the KEGG pathway of their KEGG reaction, so a group may be only a fragment of its pathway. Arrows are two-way because the pipeline did not curate directions.

1. ATP:L-aspartate 4-phosphotransferase, EC 2.7.2.4
   ATP + L-aspartate(1-) ⇌ 4-phosphonato-L-aspartic acid(2-) + ADP  (intracellular)
   Genes: YPA_0025 or YPA_0265 or YPA_4051 or MetaCyc_GHZU_31_MONOMER

2. L-Aspartate-4-semialdehyde:NADP+ oxidoreductase (phosphorylating), EC 1.2.1.11
   H(+) + 4-phosphonato-L-aspartic acid(2-) + NADPH ⇌ L-aspartate 4-semialdehyde + NADP(+) + phosphate  (intracellular)
   Genes: YPA_3777 or MetaCyc_GHZU_2129_MONOMER or MetaCyc_GHZU_3868_MONOMER

3. L-Homoserine:NAD+ oxidoreductase, EC 1.1.1.3
   H(+) + NADH(2-) + L-aspartate 4-semialdehyde ⇌ L-homoserine zwitterion + NAD(+)  (intracellular)
   Genes: YPA_0265 or YPA_4051

4. L-homoserine:NADP+ oxidoreductase, EC 1.1.1.3
   H(+) + L-aspartate 4-semialdehyde + NADPH ⇌ L-homoserine zwitterion + NADP(+)  (intracellular)
   Genes: YPA_0265 or YPA_4051 or MetaCyc_GHZU_284_MONOMER

5. Succinyl-CoA:L-homoserine O-succinyltransferase, EC 2.3.1.46
   CoA + O-succinyl-L-homoserinate(1-) ⇌ L-homoserine zwitterion + succinyl-CoA(5-)  (intracellular)
   Genes: YPA_0015

6. Methylthioadenosine methylthioribohydrolase, EC 3.2.2.16, 3.2.2.9
   adenine + 5-S-methyl-5-thio-alpha-D-ribofuranose ⇌ 5'-S-methyl-5'-thioadenosine + H2O  (intracellular)
   Genes: YPA_2883

7. S-adenosylmethioninamine:putrescine 3-aminopropyltransferase, EC 2.5.1.16
   H(+) + spermidine(3+) + 5'-S-methyl-5'-thioadenosine ⇌ putrescine + S-adenosylmethioninaminium  (intracellular)
   Genes: YPA_2913 or MetaCyc_GHZU_2979_MONOMER

8. S-adenosyl-L-methionine carboxy-lyase [(5-deoxy-5-adenosyl)(3-aminopropyl)methylsulfonium-forming], EC 4.1.1.50
   H(+) + S-adenosyl-L-methionine ⇌ CO(2) + S-adenosylmethioninaminium  (intracellular)
   Genes: YPA_2914 or MetaCyc_GHZU_2980_MONOMER

9. S-adenosylmethioninamine:spermidine 3-aminopropyltransferase, EC 2.5.1.16, 2.5.1.22
   H(+) + 5'-S-methyl-5'-thioadenosine + spermine(4+) ⇌ spermidine(3+) + S-adenosylmethioninaminium  (intracellular)
   Genes: YPA_2913 or MetaCyc_GHZU_2979_MONOMER

10. L-cystathionine L-homocysteine-lyase (deaminating; pyruvate-forming), EC 4.4.1.8
   H2O + L-cystathionine dizwitterion ⇌ homocysteine zwitterion + NH4(+) + pyruvate  (intracellular)
   Genes: YPA_2195 or YPA_3111 or YPA_4004 or MetaCyc_GHZU_4099_MONOMER or MetaCyc_GHZU_3179_MONOMER

11. 5-Methyltetrahydrofolate:L-homocysteine S-methyltransferase, EC 2.1.1.13, 2.1.1.14
   L-methionine zwitterion + (6S)-5,6,7,8-tetrahydrofolate ⇌ homocysteine zwitterion + 5-methyltetrahydrofolate(2-)  (intracellular)
   Genes: YPA_0021 or YPA_0236 or MetaCyc_GHZU_27_MONOMER

12. 5-Methyltetrahydropteroyltri-L-glutamate:L-homocysteine S-methyltransferase, EC 2.1.1.14
   homocysteine zwitterion + 5-methyltetrahydropteroyltri-L-glutamate(4-) ⇌ tetrahydropteroyltri-L-glutamate(4-) + L-methionine zwitterion  (intracellular)
   Genes: YPA_0236 or YPA_0021 or MetaCyc_GHZU_255_MONOMER

13. R07396, EC 2.6.1.2, 2.6.1.42, 2.6.1.5, 2.6.1.57, 2.6.1.6, 2.6.1.73
   4-methylthio-2-oxobutanoate + L-glutamate ⇌ 2-oxoglutarate + L-methionine zwitterion  (intracellular)
   Genes: YPA_3963

14. L-cysteate:2-oxoglutarate aminotransferase, EC 2.6.1.1
   2-oxoglutarate + L-cysteate(1-) ⇌ 3-sulfonatopyruvate(2-) + L-glutamate  (intracellular)
   Genes: YPA_0704

15. 3-sulfino-L-alanine:2-oxoglutarate aminotransferase, EC 2.6.1.-, 2.6.1.1
   2-oxoglutarate + 3-sulfino-L-alanine ⇌ 3-sulfinyl-pyruvate + L-glutamate  (intracellular)
   Genes: YPA_0704

16. L-Cysteine:2-oxoglutarate aminotransferase, EC 2.6.1.1, 2.6.1.3
   2-oxoglutarate + L-cysteine zwitterion ⇌ 3-mercaptopyruvate + L-glutamate  (intracellular)
   Genes: YPA_0704

17. 3-Mercaptopyruvate:cyanide sulfurtransferase, EC 2.8.1.2
   pyruvate + trioxidosulfanidosulfate(1-) ⇌ 3-mercaptopyruvate + HSO(3)(-)  (intracellular)
   Genes: YPA_0906

18. L-cysteine:2-oxoglutarate aminotransferase, EC 2.6.1.1
   2-oxoglutarate + L-cysteine zwitterion ⇌ 3-mercaptopyruvate + glutamate(1-)  (intracellular)
   Genes: YPA_0704

19. O-acetyl-L-homoserine acetate-lyase (L-homocysteine forming), EC 2.5.1.49
   H(+) + thioredoxin + trioxidosulfanidosulfate(1-) + O-acetyl-L-homoserine zwitterion ⇌ homocysteine zwitterion + thioredoxin disulfide + acetate + HSO(3)(-)  (intracellular)
   Genes: YPA_0263

20. O3-acetyl-L-serine:hydrogen-sulfide 2-amino-2-carboxyethyltransferase, EC 2.5.1.47, 2.5.1.49, 2.5.1.65, 4.2.99.8
   acetate + L-cysteine zwitterion ⇌ O-acetyl-L-serine zwitterion + hydrogen sulfide  (intracellular)
   Genes: YPA_2182 or YPA_2200 or YPA_2642 or YPA_4106 or MetaCyc_GHZU_2236_MONOMER or MetaCyc_GHZU_2254_MONOMER

21. acetyl-CoA:L-serine O-acetyltransferase, EC 2.3.1.30
   CoA + O-acetyl-L-serine zwitterion ⇌ acetyl-CoA(4-) + L-serine  (intracellular)
   Genes: YPA_3473 or MetaCyc_GHZU_3548_MONOMER

22. L-Serine hydro-lyase, EC 4.3.1.17
   2-aminoacrylic acid + H2O ⇌ L-serine  (intracellular)
   Genes: YPA_1143

23. L-serine hydro-lyase (adding homocysteine; L-cystathionine-forming), EC 4.2.1.22
   H2O + L-cystathionine dizwitterion ⇌ homocysteine zwitterion + L-serine  (intracellular)
   Genes: MetaCyc_GHZU_2236_MONOMER

24. S-(5-deoxy-D-ribos-5-yl)-L-homocysteine homocysteine-lyase [(4S)-4,5-dihydroxypentan-2,3-dione-forming], EC 4.4.1.21
   homocysteine zwitterion + (S)-4,5-dihydroxypentane-2,3-dione ⇌ S-(5-deoxy-D-ribos-5-yl)-L-homocysteine zwitterion  (intracellular)
   Genes: YPA_2844 or MetaCyc_GHZU_2910_MONOMER

25. S-Adenosyl-L-homocysteine homocysteinylribohydrolase, EC 3.2.2.9
   adenine + S-(5-deoxy-D-ribos-5-yl)-L-homocysteine zwitterion ⇌ S-adenosyl-L-homocysteine + H2O  (intracellular)
   Genes: YPA_2883 or MetaCyc_GHZU_2949_MONOMER

26. S-Adenosyl-L-methionine:L-homocysteine S-methyltransferase, EC 2.1.1.-, 2.1.1.10
   H(+) + S-adenosyl-L-homocysteine + L-methionine zwitterion ⇌ homocysteine zwitterion + S-adenosyl-L-methionine  (intracellular)
   Genes: YPA_0021 or YPA_0236

27. ATP:L-methionine S-adenosyltransferase, EC 2.5.1.6
   H2O + ATP + L-methionine zwitterion ⇌ diphosphate(3-) + S-adenosyl-L-methionine + phosphate  (intracellular)
   Genes: YPA_0335 or MetaCyc_GHZU_354_MONOMER

28. O4-succinyl-L-homoserine:hydrogen sulfide S-(3-amino-3-carboxypropyl)transferase, EC 2.5.1.-, 2.5.1.48, 4.2.99.9
   O-succinyl-L-homoserinate(1-) + hydrogen sulfide ⇌ homocysteine zwitterion + succinate(2-)  (intracellular)
   Genes: YPA_0263

29. Trimethylaminoacetate:L-homosysteine S-methyltransferase, EC 2.1.1.5
   homocysteine zwitterion + betaine ⇌ N,N-dimethylglycine zwitterion + L-methionine zwitterion  (intracellular)
   Genes: YPA_0021 or YPA_0236

30. L-Methionine:oxygen oxidoreductase (deaminating), EC 1.4.3.2
   H2O + dioxygen + L-methionine zwitterion ⇌ NH4(+) + hydrogen peroxide + 4-methylthio-2-oxobutanoate  (intracellular)
   Genes: YPA_3963

31. L-Cystine L-Cysteine-lyase (deaminating), EC 4.4.1.1, 4.4.1.8
   H2O + L-cystine zwitterion ⇌ NH4(+) + pyruvate + 3-disulfanyl-L-alanine zwitterion  (intracellular)
   Genes: YPA_2195 or YPA_3111 or YPA_4004

32. D-cysteine sulfide-lyase (deaminating; pyruvate-forming), EC 4.4.1.15
   H2O + D-cysteine zwitterion ⇌ H(+) + NH4(+) + pyruvate + hydrogen sulfide  (intracellular)
   Genes: YPA_1221 or MetaCyc_GHZU_1263_MONOMER

33. L-Cysteine hydrogen-sulfide-lyase (deaminating; pyruvate-forming), EC 4.1.99.1, 4.4.1.1, 4.4.1.8
   H2O + L-cysteine zwitterion ⇌ H(+) + NH4(+) + pyruvate + hydrogen sulfide  (intracellular)
   Genes: YPA_2195 or YPA_3111 or YPA_4004

34. O-acetyl-L-homoserine:hydrogen sulfide S-(3-amino-3-carboxypropyl)transferase, EC 2.5.1.49, 4.2.99.10, 4.2.99.8
   O-acetyl-L-homoserine zwitterion + hydrogen sulfide ⇌ homocysteine zwitterion + acetate  (intracellular)
   Genes: YPA_0263

35. O3-Acetyl-L-serine acetate-lyase (adding hydrogen sulfide), EC 2.5.1.47, 2.5.1.48
   H(+) + S-sulfo-L-cysteine + acetate ⇌ trioxidosulfanidosulfate(1-) + O-acetyl-L-serine zwitterion  (intracellular)
   Genes: YPA_2200 or MetaCyc_GHZU_2236_MONOMER or MetaCyc_GHZU_2254_MONOMER

36. O-Acetyl-L-homoserine succinate-lyase (adding cysteine), EC 2.5.1.48, 2.5.1.49, 4.2.99.9
   H(+) + acetate + L-cystathionine dizwitterion ⇌ L-cysteine zwitterion + O-acetyl-L-homoserine zwitterion  (intracellular)
   Genes: YPA_0263 or MetaCyc_GHZU_283_MONOMER

37. O-Succinyl-L-homoserine succinate-lyase (adding cysteine), EC 2.5.1.48, 4.2.99.9
   H(+) + succinate(2-) + L-cystathionine dizwitterion ⇌ L-cysteine zwitterion + O-succinyl-L-homoserinate(1-)  (intracellular)
   Genes: YPA_0263 or MetaCyc_GHZU_283_MONOMER

38. L-cystathionine cysteine-lyase (deaminating; 2-oxobutanoate-forming), EC 4.4.1.1
   H2O + L-cystathionine dizwitterion ⇌ NH4(+) + 2-oxobutanoate + L-cysteine zwitterion  (intracellular)
   Genes: MetaCyc_GHZU_2236_MONOMER

39. O-Succinyl-L-homoserine succinate-lyase (deaminating; 2-oxobutanoate-forming), EC 2.5.1.48, 4.2.99.9
   H(+) + H2O + O-succinyl-L-homoserinate(1-) ⇌ 2 H(+) + NH4(+) + 2-oxobutanoate + succinate(2-)  (intracellular)
   Genes: YPA_0263 or MetaCyc_GHZU_283_MONOMER

Subsystem: Cysteine and methionine metabolism